Ascorbate and aldarate metabolism in Dinoroseobacter shibae DFL 12 = DSM 16493
Subsystem of KBase model GCF_000018145.1, a genome-scale metabolic model of Dinoroseobacter shibae DFL 12 = DSM 16493. It holds 3 reactions and 2 genes.
The model file names no subsystems; reactions are grouped by the subsystem or pathway that their identifiers have in BiGG, VMH, KEGG or MetaCyc, so a group may be only a fragment of its pathway.

reaction | equation | compartment | EC | gene rule | PMID
rxn01990_c0: 5-Dehydro-4-deoxy-D-glucarate tartronate-semialdehyde-lyase | 5-Dehydro-4-deoxy-D-glucarate <=> Pyruvate + Tartronate semialdehyde | cytosol | 4.1.2.20 | DSHI_RS15945 | -
rxn02346_c0: rxn02346 | Pyruvate + Tartronate semialdehyde <=> 2-Dehydro-3-deoxy-D-glucarate | cytosol | 4.1.2.20 | DSHI_RS15945 | -
rxn01633_c0: 2-Dehydro-3-deoxy-L-arabinonate hydro-lyase | 2-Dehydro-3-deoxy-L-pentonate => H2O + 2,5-Dioxopentanoate | cytosol | 4.2.1.141, 4.2.1.43 | DSHI_RS12445 | -

Genes: DSHI_RS15945, DSHI_RS12445